One subsystem of 1384484.3 (emmamglass/ProbioticsAndWomensHealth), a genome-scale metabolic model of Adlercreutzia equolifaciens DSM 19450: 5 reactions and 17 genes.
The model file names no subsystems; reactions are grouped by the subsystem or pathway that their identifiers have in BiGG, VMH, KEGG or MetaCyc, so a group may be only a fragment of its pathway.
Identifiers like taz:TREAZ_1731 are KEGG genes, often of other species, which seem to stand in for this genome's matching genes.

reaction | equation | compartment | EC | gene rule | PMID
ATP:selenate adenylyltransferase | Selenate + ATP <=> PPi + Adenylylselenate | cytosol | 2.7.7.4 | taz:TREAZ_1731 or tsa:AciPR4_3639 or xau:Xaut_1400 or ksc:CD178_02331 or pmob:HG718_01310 | -
Hydrogen selenide:NADP+ oxidoreductase | Selenite + 3 NADPH + 4 H+ <=> Selenide + 3 H2O + 3 NADP | cytosol | 1.8.1.-, 1.8.1.9 | cpau:EHF44_24830 or aeq:AEQU_1144 or rta:Rta_13470 or sali:L593_00125 or git:C6V83_10585 or bprs:CK3_07190 or rha:RHA1_ro08878 or alm:AO498_15540 | -
methaneselenol:NADP+ oxidoreductase | Methylselenic acid + 2 NADPH + 3 H+ <=> Methaneselenol + 2 H2O + 2 NADP | cytosol | 1.8.1.9 | cpau:EHF44_24830 or aeq:AEQU_1144 or rta:Rta_13470 or sali:L593_00125 or git:C6V83_10585 or bprs:CK3_07190 or rha:RHA1_ro08878 or alm:AO498_15540 | -
Selenocystathionine L-homocysteine-lyase (deaminating) | Selenocystathionine + H2O <=> NH3 + Pyruvate + Selenohomocysteine | cytosol | 4.4.1.8 | fpe:Ferpe_0257 | -
5-methyltetrahydropteroyltri-L-glutamate:L-selenohomocysteine Se-methyltransferase | 5-Methyltetrahydropteroyltri-L-glutamate + Selenohomocysteine <=> Tetrahydropteroyltri-L-glutamate + Selenomethionine | cytosol | 2.1.1.13, 2.1.1.14 | aeq:AEQU_0205 or eel:EUBELI_01383 or aeq:AEQU_2216 | -

Genes: taz:TREAZ_1731, tsa:AciPR4_3639, xau:Xaut_1400, ksc:CD178_02331, pmob:HG718_01310, cpau:EHF44_24830, aeq:AEQU_1144, rta:Rta_13470, sali:L593_00125, git:C6V83_10585, bprs:CK3_07190, rha:RHA1_ro08878, alm:AO498_15540, aeq:AEQU_0205, eel:EUBELI_01383, aeq:AEQU_2216, fpe:Ferpe_0257

Subsystem: Selenocompound metabolism